AGORA 1.03 Clostridium scindens ATCC 35704: Purine synthesis
Organism: Clostridium scindens ATCC 35704
11 reactions and 11 genes.

1. adenylsuccinate lyase (ADSL1r), EC 4.3.2.2
   N6-(1,2-Dicarboxyethyl)-AMP <-> AMP + Fumarate  (cytosol)
   Genes: 411468.9.peg.1452

2. adenylosuccinate lyase (ADSL2r), EC 4.3.2.2
   (S)-2-[5-Amino-1-(5-phospho-D-ribosyl)imidazole-4-carboxamido]succinate <-> 5-Amino-1-(5-Phospho-D-ribosyl)imidazole-4-carboxamide + Fumarate  (cytosol)
   Genes: 411468.9.peg.1452

3. Phosphoribosylaminoimidazolecarboxamide Formyltransferase (AICART), EC 2.1.2.3
   10-Formyltetrahydrofolate + 5-Amino-1-(5-Phospho-D-ribosyl)imidazole-4-carboxamide <-> 5-Formamido-1-(5-phospho-D-ribosyl)imidazole-4-carboxamide + 5,6,7,8-Tetrahydrofolate  (cytosol)
   Genes: 411468.9.peg.776

4. IMP Cyclohydrolase (IMPC), EC 2.1.2.3, 3.5.4.10
   H2O + IMP <-> 5-Formamido-1-(5-phospho-D-ribosyl)imidazole-4-carboxamide  (cytosol)
   Genes: 411468.9.peg.775

5. Glutamine Phosphoribosyldiphosphate Amidotransferase (GLUPRT), EC 2.4.2.14
   L-glutamine + H2O + 5-Phospho-alpha-D-ribose 1-diphosphate -> L-glutamate(1-) + Diphosphate + 5-Phospho-beta-D-ribosylamine  (cytosol)
   Genes: 411468.9.peg.1453 or 411468.9.peg.3440

6. phosphoribosylglycinamide synthetase (PRAGS)
   ATP + Glycine + 5-Phospho-beta-D-ribosylamine -> ADP + N1-(5-Phospho-D-ribosyl)glycinamide + H+ + phosphate  (cytosol)
   Genes: 411468.9.peg.839

7. phosphoribosylglycinamide formyltransferase, irreversible (GARFTi)
   10-Formyltetrahydrofolate + N1-(5-Phospho-D-ribosyl)glycinamide -> N2-Formyl-N1-(5-phospho-D-ribosyl)glycinamide + H+ + 5,6,7,8-Tetrahydrofolate  (cytosol)
   Genes: 411468.9.peg.838

8. Phosphoribosylformylglycinamidine Synthase (PRFGS), EC 6.3.5.3
   ATP + N2-Formyl-N1-(5-phospho-D-ribosyl)glycinamide + L-glutamine + H2O -> ADP + 2-(Formamido)-N1-(5-phospho-D-ribosyl)acetamidine + L-glutamate(1-) + H+ + phosphate  (cytosol)
   Genes: 411468.9.peg.379

9. phosphoribosylaminoimidazole synthase (PRAIS), EC 6.3.3.1
   ATP + 2-(Formamido)-N1-(5-phospho-D-ribosyl)acetamidine -> ADP + 5-amino-1-(5-phospho-D-ribosyl)imidazole + 2 H+ + phosphate  (cytosol)
   Genes: 411468.9.peg.837

10. Phosphoribosylaminoimidazole carboxylase (AIRC4)
   5-amino-1-(5-phospho-D-ribosyl)imidazole + ATP + Bicarbonate -> 5-amino-1-(5-phospho-D-ribosyl)imidazole-4-carboxylate + ADP + H+ + phosphate  (cytosol)
   Genes: 411468.9.peg.836

11. phosphoribosylaminoimidazolesuccinocarboxamide synthase (PRASCSi), EC 6.3.2.6
   5-amino-1-(5-phospho-D-ribosyl)imidazole-4-carboxylate + L-aspartate(1-) + ATP -> (S)-2-[5-Amino-1-(5-phospho-D-ribosyl)imidazole-4-carboxamido]succinate + ADP + H+ + phosphate  (cytosol)
   Genes: 411468.9.peg.1454

Genes: 411468.9.peg.1452, 411468.9.peg.776, 411468.9.peg.836, 411468.9.peg.838, 411468.9.peg.1453, 411468.9.peg.3440, 411468.9.peg.775, 411468.9.peg.839, 411468.9.peg.837, 411468.9.peg.1454, 411468.9.peg.379